oxylipin metabolism in an organism or community that the file does not name
Subsystem of Model Exported from COBRA Toolbox (emilpaulitz/PCM), a genome-scale metabolic model of an organism or community that the file does not name. It holds 3 reactions and 3 genes.

- O2, oxygen [chloroplast] + [FA0101] FA 18:3(9Z,12Z,15Z) [chloroplastMembrane] => [FA0200] FA 18:3;O2 [(9Z,11E,15Z)-(13S)-Hydroperoxyoctadeca-9,11,15-trienoate] [chloroplastMembrane]. 13-lipoperoxidase (EC 1.13.11.12), encoded by LOC4345994.
- [FA0200] FA 18:3;O2 [(9Z,11E,15Z)-(13S)-Hydroperoxyoctadeca-9,11,15-trienoate] [chloroplastMembrane] => H2O, water [chloroplast] + [FA0200] FA 18:4;O [(9Z)-(13S)-12,13-Epoxyoctadeca-9,11,15-trienoate] [chloroplastMembrane]. Allene oxide synthase (EC 4.2.1.92), encoded by LOC4334233.
- [FA0200] FA 18:4;O [(9Z)-(13S)-12,13-Epoxyoctadeca-9,11,15-trienoate] => [FA0201] FA 18:4;O [(15Z)-12-Oxophyto-10,15-dienoate] in the chloroplastMembrane. Allene oxide cyclase (EC 5.3.99.6), encoded by LOC4333201.